One subsystem of Model Exported from COBRA Toolbox (chan-csu/Reinforcement_Learning_Modeling), a genome-scale metabolic model of Escherichia coli str. K-12 substr. MG1655: 270 reactions and 7 genes (part 1 of 2).

1. (R)-Propane-1,2-diol transport via diffusion (extracellular to periplasm)
   (R)-Propane-1,2-diol [extracellular] ⇌ (R)-Propane-1,2-diol [periplasm]
   Genes: phoE [b0241] or ompF [b0929] or ompN [b1377] or ompC [b2215]

2. (S)-Propane-1,2-diol transport via diffusion (extracellular to periplasm)
   (S)-Propane-1,2-diol [extracellular] ⇌ (S)-Propane-1,2-diol [periplasm]
   Genes: phoE [b0241] or ompF [b0929] or ompN [b1377] or ompC [b2215]

3. 23cAMP transport via diffusion (extracellular to periplasm)
   2',3'-Cyclic AMP [extracellular] ⇌ 2',3'-Cyclic AMP [periplasm]
   Genes: phoE [b0241] or ompF [b0929] or ompN [b1377] or ompC [b2215]

4. 23cCMP transport via diffusion (extracellular to periplasm)
   2',3'-Cyclic CMP [extracellular] ⇌ 2',3'-Cyclic CMP [periplasm]
   Genes: phoE [b0241] or ompF [b0929] or ompN [b1377] or ompC [b2215]

5. 23cGMP transport via diffusion (extracellular to periplasm)
   2',3'-Cyclic GMP [extracellular] ⇌ 2',3'-Cyclic GMP [periplasm]
   Genes: phoE [b0241] or ompF [b0929] or ompN [b1377] or ompC [b2215]

6. 23cUMP transport via diffusion (extracellular to periplasm)
   2',3'-Cyclic UMP [extracellular] ⇌ 2',3'-Cyclic UMP [periplasm]
   Genes: phoE [b0241] or ompF [b0929] or ompN [b1377] or ompC [b2215]

7. 2,3-diaminopropionate transport via diffusion
   2,3-diaminopropionate [extracellular] ⇌ 2,3-diaminopropionate [periplasm]
   Genes: phoE [b0241] or ompF [b0929] or ompN [b1377] or ompC [b2215]

8. Meso-2,6-Diaminoheptanedioate transport via diffusion (extracellular to periplasm)
   Meso-2,6-Diaminoheptanedioate [extracellular] ⇌ Meso-2,6-Diaminoheptanedioate [periplasm]
   Genes: phoE [b0241] or ompF [b0929] or ompN [b1377] or ompC [b2215]

9. Dihydroxyphenylacetaldehyde transport via diffusion (extracellular to periplasm)
   3,4-Dihydroxyphenylacetaldehyde [extracellular] ⇌ 3,4-Dihydroxyphenylacetaldehyde [periplasm]
   Genes: phoE [b0241] or ompF [b0929] or ompN [b1377] or ompC [b2215]

10. 3AMP transport via diffusion (extracellular to periplasm)
   3 AMP [extracellular] ⇌ 3 AMP [periplasm]
   Genes: phoE [b0241] or ompF [b0929] or ompN [b1377] or ompC [b2215]

11. 3CMP transport via diffusion (extracellular to periplasm)
   3 CMP [extracellular] ⇌ 3 CMP [periplasm]
   Genes: phoE [b0241] or ompF [b0929] or ompN [b1377] or ompC [b2215]

12. 3GMP transport via diffusion (extracellular to periplasm)
   Guanosine 3 phosphate [extracellular] ⇌ Guanosine 3 phosphate [periplasm]
   Genes: ompF [b0929] or ompN [b1377] or ompC [b2215] or phoE [b0241]

13. 5-Methylthio-D-ribose transport via proton diffusion (extracellular to periplasm)
   5-Methylthio-D-ribose [extracellular] ⇌ 5-Methylthio-D-ribose [periplasm]
   Genes: ompN [b1377] or ompF [b0929] or ompC [b2215] or phoE [b0241]

14. 4-aminobutyrate transport via diffusion (extracellular to periplasm)
   4-Aminobutanoate [extracellular] ⇌ 4-Aminobutanoate [periplasm]
   Genes: phoE [b0241] or ompF [b0929] or ompN [b1377] or ompC [b2215]

15. 3-hydroxypropionate transport via diffusion (extracellular to periplasm)
   3-Hydroxypropanoate [extracellular] ⇌ 3-Hydroxypropanoate [periplasm]
   Genes: ompN [b1377] or ompF [b0929] or ompC [b2215] or phoE [b0241]

16. Acetoacetate transport via diffusion (extracellular to periplasm)
   Acetoacetate [extracellular] ⇌ Acetoacetate [periplasm]
   Genes: phoE [b0241] or ompF [b0929] or ompN [b1377] or ompC [b2215]

17. Acetaldehyde transport via diffusion (extracellular to periplasm)
   Acetaldehyde [extracellular] ⇌ Acetaldehyde [periplasm]
   Genes: phoE [b0241] or ompF [b0929] or ompN [b1377] or ompC [b2215]

18. N-acetyl-D-galactosamine 1-phosphate transport via diffusion (extracellular to periplasm)
   N-Acetyl-D-galactosamine 1-phosphate [extracellular] ⇌ N-Acetyl-D-galactosamine 1-phosphate [periplasm]
   Genes: phoE [b0241] or ompF [b0929] or ompN [b1377] or ompC [b2215]

19. N-acetyl-D-galactosamine transport via diffusion (extracellular to periplasm)
   N-Acetyl-D-galactosamine [extracellular] ⇌ N-Acetyl-D-galactosamine [periplasm]
   Genes: phoE [b0241] or ompF [b0929] or ompN [b1377] or ompC [b2215]

20. N-acetyl-D-glucosamine 1-phosphate transport via diffusion (extracellular to periplasm)
   N-Acetyl-D-glucosamine 1-phosphate [extracellular] ⇌ N-Acetyl-D-glucosamine 1-phosphate [periplasm]
   Genes: phoE [b0241] or ompF [b0929] or ompN [b1377] or ompC [b2215]

21. N-Acetyl-D-glucosamine transport via diffusion (extracellular to periplasm)
   N-Acetyl-D-glucosamine [extracellular] ⇌ N-Acetyl-D-glucosamine [periplasm]
   Genes: phoE [b0241] or ompF [b0929] or ompN [b1377] or ompC [b2215]

22. N-acetyl-D-mannosamine transport via diffusion (extracellular to periplasm)
   N-Acetyl-D-mannosamine [extracellular] ⇌ N-Acetyl-D-mannosamine [periplasm]
   Genes: phoE [b0241] or ompF [b0929] or ompN [b1377] or ompC [b2215]

23. N-acetylmuramate transport via diffusion (extracellular to periplasm)
   N-Acetylmuramate [extracellular] → N-Acetylmuramate [periplasm]
   Genes: phoE [b0241] or ompF [b0929] or ompN [b1377] or ompC [b2215]

24. LalaDgluMdap (tripeptide) transport via diffusion (extracellular to periplasm)
   L-alanine-D-glutamate-meso-2,6-diaminoheptanedioate [extracellular] ⇌ L-alanine-D-glutamate-meso-2,6-diaminoheptanedioate [periplasm]
   Genes: phoE [b0241] or ompF [b0929] or ompN [b1377] or ompC [b2215]

25. 3UMP transport via diffusion (extracellular to periplasm)
   3 UMP [extracellular] ⇌ 3 UMP [periplasm]
   Genes: phoE [b0241] or ompF [b0929] or ompN [b1377] or ompC [b2215]

26. 4-hydroxyphenylacetaldehyde transport via diffusion (extracellular to periplasm)
   4-Hydroxyphenylacetaldehyde [extracellular] ⇌ 4-Hydroxyphenylacetaldehyde [periplasm]
   Genes: phoE [b0241] or ompF [b0929] or ompN [b1377] or ompC [b2215]

27. LalaDgluMdapDala (pentapeptide) transport via diffusion (extracellular to periplasm)
   L-alanine-D-glutamate-meso-2,6-diaminoheptanedioate-D-alanine [extracellular] ⇌ L-alanine-D-glutamate-meso-2,6-diaminoheptanedioate-D-alanine [periplasm]
   Genes: phoE [b0241] or ompF [b0929] or ompN [b1377] or ompC [b2215]

28. 5-Dehydro-D-gluconate transport via diffusion (extracellular to periplasm)
   5-Dehydro-D-gluconate [extracellular] ⇌ 5-Dehydro-D-gluconate [periplasm]
   Genes: phoE [b0241] or ompF [b0929] or ompC [b2215] or ompN [b1377]

29. Agmatine transport via diffusion (extracellular to periplasm)
   Agmatine [extracellular] ⇌ Agmatine [periplasm]
   Genes: phoE [b0241] or ompF [b0929] or ompN [b1377] or ompC [b2215]

30. O-Acetyl-L-serine transport via diffusion (extracellular to periplasm)
   O-Acetyl-L-serine [extracellular] ⇌ O-Acetyl-L-serine [periplasm]
   Genes: ompN [b1377] or ompC [b2215] or phoE [b0241] or ompF [b0929]

31. Acetate transport via diffusion (extracellular to periplasm)
   Acetate [extracellular] ⇌ Acetate [periplasm]
   Genes: phoE [b0241] or ompF [b0929] or ompN [b1377] or ompC [b2215]

32. Alpha-ketoglutarate transport via diffusion (extracellular to periplasm)
   2-Oxoglutarate [extracellular] ⇌ 2-Oxoglutarate [periplasm]
   Genes: phoE [b0241] or ompF [b0929] or ompN [b1377] or ompC [b2215]

33. Adenine transport via diffusion (extracellular to periplasm)
   Adenine [extracellular] ⇌ Adenine [periplasm]
   Genes: phoE [b0241] or ompF [b0929] or ompN [b1377] or ompC [b2215]

34. D-alanyl-D-alanine (DalaDala) transport via diffusion (extracellular to periplasm)
   D-Alanyl-D-alanine [extracellular] ⇌ D-Alanyl-D-alanine [periplasm]
   Genes: phoE [b0241] or ompF [b0929] or ompN [b1377] or ompC [b2215]

35. L-alanine transport via diffusion (extracellular to periplasm)
   L-Alanine [extracellular] ⇌ L-Alanine [periplasm]
   Genes: phoE [b0241] or ompF [b0929] or ompN [b1377] or ompC [b2215]

36. Allantoin transport via diffusion (extracellular to periplasm)
   Allantoin [extracellular] ⇌ Allantoin [periplasm]
   Genes: phoE [b0241] or ompF [b0929] or ompN [b1377] or ompC [b2215]

37. Allose transport via diffusion (extracellular to periplasm)
   D-Allose [extracellular] ⇌ D-Allose [periplasm]
   Genes: phoE [b0241] or ompF [b0929] or ompN [b1377] or ompC [b2215]

38. L-ascorbate transport via diffusion (extracellular to periplasm)
   L-Ascorbate [extracellular] ⇌ L-Ascorbate [periplasm]
   Genes: phoE [b0241] or ompF [b0929] or ompN [b1377] or ompC [b2215]

39. L-asparagine transport via diffusion (extracellular to periplasm)
   L-Asparagine [extracellular] ⇌ L-Asparagine [periplasm]
   Genes: phoE [b0241] or ompF [b0929] or ompN [b1377] or ompC [b2215]

40. Arsenite transport via diffusion (extracellular to periplasm)
   Arsenite [extracellular] ⇌ Arsenite [periplasm]
   Genes: phoE [b0241] or ompF [b0929] or ompN [b1377] or ompC [b2215]

41. AMP transport via diffusion (extracellular to periplasm)
   AMP [extracellular] ⇌ AMP [periplasm]
   Genes: ompC [b2215] or ompF [b0929] or ompN [b1377] or phoE [b0241]

42. GlcNAc-anhMurNAc transport via diffusion (extracellular to periplasm)
   N-Acetyl-D-glucosamine(anhydrous)N-Acetylmuramic acid [extracellular] ⇌ N-Acetyl-D-glucosamine(anhydrous)N-Acetylmuramic acid [periplasm]
   Genes: phoE [b0241] or ompF [b0929] or ompN [b1377] or ompC [b2215]

43. L-aspartate transport via diffusion (extracellular to periplasm)
   L-Aspartate [extracellular] ⇌ L-Aspartate [periplasm]
   Genes: phoE [b0241] or ompF [b0929] or ompN [b1377] or ompC [b2215]

44. Cadmium (Cd+2) transport via diffusion (extracellular to periplasm)
   Cadmium [extracellular] ⇌ Cadmium [periplasm]
   Genes: phoE [b0241] or ompF [b0929] or ompN [b1377] or ompC [b2215]

45. Beta-alanine transport via diffusion (extracellular to periplasm)
   Beta-Alanine [extracellular] ⇌ Beta-Alanine [periplasm]
   Genes: phoE [b0241] or ompF [b0929] or ompN [b1377] or ompC [b2215]

46. Biotin transport via diffusion (extracellular to periplasm)
   Biotin [extracellular] ⇌ Biotin [periplasm]
   Genes: ompC [b2215] or ompN [b1377] or phoE [b0241] or ompF [b0929]

47. Butanesulfonate transport via diffusion (extracellular to periplasm)
   Butanesulfonate [extracellular] ⇌ Butanesulfonate [periplasm]
   Genes: phoE [b0241] or ompF [b0929] or ompN [b1377] or ompC [b2215]

48. L-Cysteinylglycine transport via diffusion (extracellular to periplasm)
   Cys Gly [extracellular] ⇌ Cys Gly [periplasm]
   Genes: phoE [b0241] or ompF [b0929] or ompN [b1377] or ompC [b2215]

49. Choline transport via diffusion (extracellular to periplasm)
   Choline [extracellular] ⇌ Choline [periplasm]
   Genes: phoE [b0241] or ompF [b0929] or ompN [b1377] or ompC [b2215]

50. Butyrate transport via diffusion (extracellular to periplasm)
   Butyrate (n-C4:0) [extracellular] ⇌ Butyrate (n-C4:0) [periplasm]
   Genes: phoE [b0241] or ompF [b0929] or ompN [b1377] or ompC [b2215]

51. Calcium (Ca+2) transport via diffusion (extracellular to periplasm), EC 3.6.3.8
   Calcium [extracellular] ⇌ Calcium [periplasm]
   Genes: phoE [b0241] or ompF [b0929] or ompN [b1377] or ompC [b2215]

52. Chitobiose transport via diffusion (extracellular to periplasm)
   N,N'-diacetylchitobiose [extracellular] ⇌ N,N'-diacetylchitobiose [periplasm]
   Genes: ompC [b2215] or ompF [b0929] or ompN [b1377] or phoE [b0241]

53. Citrate transport via diffusion (extracellular to periplasm)
   Citrate [extracellular] ⇌ Citrate [periplasm]
   Genes: phoE [b0241] or ompF [b0929] or ompN [b1377] or ompC [b2215]

54. Chloride (Cl-1) transport via diffusion (extracellular to periplasm)
   Chloride [extracellular] ⇌ Chloride [periplasm]
   Genes: phoE [b0241] or ompF [b0929] or ompN [b1377] or ompC [b2215]

55. CMP transport via diffusion (extracellular to periplasm)
   CMP [extracellular] ⇌ CMP [periplasm]
   Genes: phoE [b0241] or ompF [b0929] or ompN [b1377] or ompC [b2215]

56. Chloramphenicol transport via diffusion (extracellular to periplasm)
   Chloramphenicol [extracellular] ⇌ Chloramphenicol [periplasm]
   Genes: ompN [b1377] or ompC [b2215] or ompF [b0929] or phoE [b0241]

57. CO2 transport via diffusion (extracellular to periplasm)
   CO2 [extracellular] ⇌ CO2 [periplasm]
   Genes: phoE [b0241] or ompF [b0929] or ompN [b1377] or ompC [b2215]

58. Cobalt (Co+2) transport via diffusion (extracellular to periplasm)
   Co2+ [extracellular] ⇌ Co2+ [periplasm]
   Genes: phoE [b0241] or ompF [b0929] or ompN [b1377] or ompC [b2215]

59. Cyanide transport via diffusion (extracellular to periplasm)
   Hydrogen cyanide [extracellular] ⇌ Hydrogen cyanide [periplasm]
   Genes: phoE [b0241] or ompF [b0929] or ompN [b1377] or ompC [b2215]

60. Cyanate transport via diffusion (extracellular to periplasm)
   Cyanate [extracellular] ⇌ Cyanate [periplasm]
   Genes: phoE [b0241] or ompF [b0929] or ompN [b1377] or ompC [b2215]

61. D-cysteine transport via diffusion (extracellular to periplasm)
   D-Cysteine [extracellular] ⇌ D-Cysteine [periplasm]
   Genes: phoE [b0241] or ompF [b0929] or ompN [b1377] or ompC [b2215]

62. L-cysteine transport via diffusion (extracellular to periplasm)
   L-Cysteine [extracellular] ⇌ L-Cysteine [periplasm]
   Genes: phoE [b0241] or ompF [b0929] or ompN [b1377] or ompC [b2215]

63. D-carnitine transport via diffusion (extracellular to periplasm)
   D-Carnitine [extracellular] ⇌ D-Carnitine [periplasm]
   Genes: ompN [b1377] or ompC [b2215] or ompF [b0929] or phoE [b0241]

64. L-carnitine transport via diffusion (extracellular to periplasm)
   L-Carnitine [extracellular] ⇌ L-Carnitine [periplasm]
   Genes: phoE [b0241] or ompF [b0929] or ompN [b1377] or ompC [b2215]

65. Cytidine transport via diffusion (extracellular to periplasm)
   Cytidine [extracellular] ⇌ Cytidine [periplasm]
   Genes: phoE [b0241] or ompF [b0929] or ompN [b1377] or ompC [b2215]

66. Cytosine transport via diffusion (extracellular to periplasm)
   Cytosine [extracellular] ⇌ Cytosine [periplasm]
   Genes: phoE [b0241] or ompF [b0929] or ompN [b1377] or ompC [b2215]

67. D-lactate transport via diffusion (extracellular to periplasm)
   D-Lactate [extracellular] ⇌ D-Lactate [periplasm]
   Genes: phoE [b0241] or ompF [b0929] or ompN [b1377] or ompC [b2215]

68. Copper (Cu+2) transport via diffusion (extracellular to periplasm)
   Copper [extracellular] ⇌ Copper [periplasm]
   Genes: ompC [b2215] or phoE [b0241] or ompF [b0929] or ompN [b1377]

69. Copper (Cu+1) transport via diffusion (extracellular to periplasm)
   Cu+ [extracellular] ⇌ Cu+ [periplasm]
   Genes: phoE [b0241] or ompF [b0929] or ompN [b1377] or ompC [b2215]

70. D-Alanine transport via diffusion (extracellular to periplasm)
   D-Alanine [extracellular] ⇌ D-Alanine [periplasm]
   Genes: phoE [b0241] or ompF [b0929] or ompN [b1377] or ompC [b2215]

71. DAMP transport via diffusion (extracellular to periplasm)
   DAMP [extracellular] ⇌ DAMP [periplasm]
   Genes: phoE [b0241] or ompF [b0929] or ompN [b1377] or ompC [b2215]

72. 2-dehydro-3-deoxy-D-gluconate transport via diffusion (extracellular to periplasm)
   2-Dehydro-3-deoxy-D-gluconate [extracellular] ⇌ 2-Dehydro-3-deoxy-D-gluconate [periplasm]
   Genes: ompF [b0929] or ompN [b1377] or ompC [b2215] or phoE [b0241]

73. 1,5-Diaminopentane transport via diffusion (extracellular to periplasm)
   1,5-Diaminopentane [extracellular] ⇌ 1,5-Diaminopentane [periplasm]
   Genes: phoE [b0241] or ompF [b0929] or ompN [b1377] or ompC [b2215]

74. DGMP transport via diffusion (extracellular to periplasm)
   DGMP [extracellular] ⇌ DGMP [periplasm]
   Genes: phoE [b0241] or ompF [b0929] or ompN [b1377] or ompC [b2215]

75. Deoxyguanosine transport via diffusion (extracellular to periplasm)
   Deoxyguanosine [extracellular] ⇌ Deoxyguanosine [periplasm]
   Genes: phoE [b0241] or ompF [b0929] or ompN [b1377] or ompC [b2215]

76. Arbutin transport via diffusion (extracellular to periplasm)
   Arbutin [extracellular] → Arbutin [periplasm]
   Genes: ompC [b2215] or ompN [b1377] or phoE [b0241] or ompF [b0929]

77. Decanoate transport via diffusion (extracellular to periplasm)
   Decanoate (n-C10:0) [extracellular] ⇌ Decanoate (n-C10:0) [periplasm]
   Genes: phoE [b0241] or ompF [b0929] or ompN [b1377] or ompC [b2215]

78. Dihydroxyacetone transport via diffusion (extracellular to periplasm)
   Dihydroxyacetone [extracellular] ⇌ Dihydroxyacetone [periplasm]
   Genes: phoE [b0241] or ompF [b0929] or ompN [b1377] or ompC [b2215]

79. DCMP transport via diffusion (extracellular to periplasm)
   DCMP [extracellular] ⇌ DCMP [periplasm]
   Genes: phoE [b0241] or ompF [b0929] or ompN [b1377] or ompC [b2215]

80. L-arabinose transport via diffusion (extracellular to periplasm)
   L-Arabinose [extracellular] ⇌ L-Arabinose [periplasm]
   Genes: phoE [b0241] or ompF [b0929] or ompN [b1377] or ompC [b2215]

81. Dopamine transport via diffusion (extracellular to periplasm)
   Dopamine [extracellular] ⇌ Dopamine [periplasm]
   Genes: phoE [b0241] or ompF [b0929] or ompN [b1377] or ompC [b2215]

82. Doxorubicin transport via diffusion (extracellular to periplasm)
   Doxorubicin [extracellular] ⇌ Doxorubicin [periplasm]
   Genes: ompN [b1377] or ompC [b2215] or ompF [b0929] or phoE [b0241]

83. D-serine transport via diffusion (extracellular to periplasm)
   D-Serine [extracellular] ⇌ D-Serine [periplasm]
   Genes: phoE [b0241] or ompF [b0929] or ompN [b1377] or ompC [b2215]

84. DIMP transport via diffusion (extracellular to periplasm)
   DIMP C10H12N4O7P [extracellular] ⇌ DIMP C10H12N4O7P [periplasm]
   Genes: phoE [b0241] or ompF [b0929] or ompN [b1377] or ompC [b2215]

85. Deoxyinosine transport via diffusion (extracellular to periplasm)
   Deoxyinosine [extracellular] ⇌ Deoxyinosine [periplasm]
   Genes: phoE [b0241] or ompF [b0929] or ompN [b1377] or ompC [b2215]

86. DTMP transport via diffusion (extracellular to periplasm)
   DTMP [extracellular] ⇌ DTMP [periplasm]
   Genes: phoE [b0241] or ompF [b0929] or ompN [b1377] or ompC [b2215]

87. DUMP transport via diffusion (extracellular to periplasm)
   DUMP [extracellular] ⇌ DUMP [periplasm]
   Genes: phoE [b0241] or ompF [b0929] or ompN [b1377] or ompC [b2215]

88. L-arginine transport via diffusion (extracellular to periplasm)
   L-Arginine [extracellular] ⇌ L-Arginine [periplasm]
   Genes: phoE [b0241] or ompF [b0929] or ompN [b1377] or ompC [b2215]

89. Dimethyl sulfoxide transport via diffusion (extracellular to periplasm)
   Dimethyl sulfoxide [extracellular] ⇌ Dimethyl sulfoxide [periplasm]
   Genes: phoE [b0241] or ompF [b0929] or ompN [b1377] or ompC [b2215]

90. Dimethyl sulfide transport via diffusion (extracellular to periplasm)
   Dimethyl sulfide [extracellular] ⇌ Dimethyl sulfide [periplasm]
   Genes: phoE [b0241] or ompF [b0929] or ompN [b1377] or ompC [b2215]

91. Ethanolamine transport via diffusion (extracellular)
   Ethanolamine [extracellular] ⇌ Ethanolamine [periplasm]
   Genes: phoE [b0241] or ompF [b0929] or ompN [b1377] or ompC [b2215]

92. Ethanesulfonate transport via diffusion (extracellular to periplasm)
   Ethanesulfonate [extracellular] ⇌ Ethanesulfonate [periplasm]
   Genes: phoE [b0241] or ompF [b0929] or ompN [b1377] or ompC [b2215]

93. Ethanol transport via diffusion (extracellular to periplasm)
   Ethanol [extracellular] ⇌ Ethanol [periplasm]
   Genes: phoE [b0241] or ompF [b0929] or ompN [b1377] or ompC [b2215]

94. Fructose 6-phosphate transport via diffusion (extracellular to periplasm)
   D-Fructose 6-phosphate [extracellular] ⇌ D-Fructose 6-phosphate [periplasm]
   Genes: phoE [b0241] or ompF [b0929] or ompN [b1377] or ompC [b2215]

95. Formate transport via diffusion (extracellular to periplasm)
   Formate [extracellular] ⇌ Formate [periplasm]
   Genes: phoE [b0241] or ompF [b0929] or ompN [b1377] or ompC [b2215]

96. Fructoselysine transporter via diffusion (extracellular)
   Fructoselysine [extracellular] ⇌ Fructoselysine [periplasm]
   Genes: phoE [b0241] or ompF [b0929] or ompN [b1377] or ompC [b2215]

97. D-fructuronate transport via diffusion (extracellular)
   D-Fructuronate [extracellular] ⇌ D-Fructuronate [periplasm]
   Genes: phoE [b0241] or ompF [b0929] or ompN [b1377] or ompC [b2215]

98. D-fructose transport via diffusion (extracellular to periplasm)
   D-Fructose [extracellular] ⇌ D-Fructose [periplasm]
   Genes: phoE [b0241] or ompF [b0929] or ompN [b1377] or ompC [b2215]

99. L-fucose transport via diffusion (extracellular to periplasm)
   L-Fucose [extracellular] ⇌ L-Fucose [periplasm]
   Genes: phoE [b0241] or ompF [b0929] or ompN [b1377] or ompC [b2215]

100. Fumarate transport via diffusion (extracellular to periplasm)
   Fumarate [extracellular] ⇌ Fumarate [periplasm]
   Genes: phoE [b0241] or ompF [b0929] or ompN [b1377] or ompC [b2215]

101. Fusidic acid transport via diffusion (extracellular to periplasm)
   Fusidic acid [extracellular] ⇌ Fusidic acid [periplasm]
   Genes: ompN [b1377] or ompC [b2215] or ompF [b0929] or phoE [b0241]

102. D-glucose 1-phosphate transport via diffusion
   D-Glucose 1-phosphate [extracellular] ⇌ D-Glucose 1-phosphate [periplasm]
   Genes: phoE [b0241] or ompF [b0929] or ompN [b1377] or ompC [b2215]

103. Formaldehyde transport via diffusion (extracellular to periplasm)
   Formaldehyde [extracellular] ⇌ Formaldehyde [periplasm]
   Genes: phoE [b0241] or ompF [b0929] or ompN [b1377] or ompC [b2215]

104. Glycero-3-phosphocholine transport via diffusion (extracellular to periplasm)
   Sn-Glycero-3-phosphocholine [extracellular] ⇌ Sn-Glycero-3-phosphocholine [periplasm]
   Genes: phoE [b0241] or ompF [b0929] or ompN [b1377] or ompC [b2215]

105. Glycero-3-phosphoethanolamine transport via diffusion (extracellular to periplasm)
   Sn-Glycero-3-phosphoethanolamine [extracellular] ⇌ Sn-Glycero-3-phosphoethanolamine [periplasm]
   Genes: ompF [b0929] or ompN [b1377] or ompC [b2215] or phoE [b0241]

106. Glycerophoglycerol transport via diffusion (extracellular to periplasm)
   Glycerophosphoglycerol [extracellular] ⇌ Glycerophosphoglycerol [periplasm]
   Genes: phoE [b0241] or ompF [b0929] or ompN [b1377] or ompC [b2215]

107. Glycero-3-phospho-1-inositol transport via diffusion (extracellular to periplasm)
   Sn-Glycero-3-phospho-1-inositol [extracellular] ⇌ Sn-Glycero-3-phospho-1-inositol [periplasm]
   Genes: phoE [b0241] or ompF [b0929] or ompN [b1377] or ompC [b2215]

108. Glycerophosphserine transport via diffusion (extracellular to periplasm)
   Glycerophosphoserine [extracellular] ⇌ Glycerophosphoserine [periplasm]
   Genes: phoE [b0241] or ompF [b0929] or ompN [b1377] or ompC [b2215]

109. Iron (II) transport via diffusion (extracellular to periplasm)
   Fe2+ [extracellular] ⇌ Fe2+ [periplasm]
   Genes: phoE [b0241] or ompF [b0929] or ompN [b1377] or ompC [b2215]

110. Glucose 6-phosphate transport via diffusion (extracellular to periplasm)
   D-Glucose 6-phosphate [extracellular] ⇌ D-Glucose 6-phosphate [periplasm]
   Genes: phoE [b0241] or ompF [b0929] or ompN [b1377] or ompC [b2215]

111. D-galactose 1-phosphate transport via diffusion (extracellular to periplasm)
   Alpha-D-Galactose 1-phosphate [extracellular] ⇌ Alpha-D-Galactose 1-phosphate [periplasm]
   Genes: phoE [b0241] or ompF [b0929] or ompN [b1377] or ompC [b2215]

112. Beta D-galactose transport via diffusion (extracellular to periplasm)
   Beta D-Galactose [extracellular] ⇌ Beta D-Galactose [periplasm]
   Genes: phoE [b0241] or ompF [b0929] or ompN [b1377] or ompC [b2215]

113. D-gluconate transport via diffusion (extracellular to periplasm)
   D-Gluconate [extracellular] ⇌ D-Gluconate [periplasm]
   Genes: phoE [b0241] or ompF [b0929] or ompN [b1377] or ompC [b2215]

114. L-galactonate transport via diffusion (extracellular to periplasm)
   L-Galactonate [extracellular] ⇌ L-Galactonate [periplasm]
   Genes: ompC [b2215] or ompN [b1377] or ompF [b0929] or phoE [b0241]

115. D-galactonate transport via diffusion (extracellular to periplasm)
   D-Galactonate [extracellular] ⇌ D-Galactonate [periplasm]
   Genes: phoE [b0241] or ompF [b0929] or ompN [b1377] or ompC [b2215]

116. D-galactarte transport via diffusion (extracellular to periplasm)
   D-Galactarate [extracellular] ⇌ D-Galactarate [periplasm]
   Genes: phoE [b0241] or ompF [b0929] or ompN [b1377] or ompC [b2215]

117. D-glucarate transport via diffusion (extracellular to periplasm)
   D-Glucarate [extracellular] ⇌ D-Glucarate [periplasm]
   Genes: phoE [b0241] or ompF [b0929] or ompN [b1377] or ompC [b2215]

118. D-glucuronate 1-phosphate transport via diffusion (extracellular to periplasm)
   D-Glucuronate 1-phosphate [extracellular] ⇌ D-Glucuronate 1-phosphate [periplasm]
   Genes: phoE [b0241] or ompF [b0929] or ompN [b1377] or ompC [b2215]

119. Galactitol transport via diffusion (extracellular to periplasm)
   Galactitol [extracellular] ⇌ Galactitol [periplasm]
   Genes: phoE [b0241] or ompF [b0929] or ompN [b1377] or ompC [b2215]

120. D-glucuronat transport via diffusion (extracellular to periplasm)
   D-Glucuronate [extracellular] ⇌ D-Glucuronate [periplasm]
   Genes: phoE [b0241] or ompF [b0929] or ompN [b1377] or ompC [b2215]

121. D-galacturonate transport via diffusion (extracellular to periplasm)
   D-Galacturonate [extracellular] ⇌ D-Galacturonate [periplasm]
   Genes: phoE [b0241] or ompF [b0929] or ompN [b1377] or ompC [b2215]

122. Glucose transport via diffusion (extracellular to periplasm)
   D-Glucose [extracellular] ⇌ D-Glucose [periplasm]
   Genes: phoE [b0241] or ompF [b0929] or ompN [b1377] or ompC [b2215]

123. L-glutamine transport via diffusion (extracellular to periplasm)
   L-Glutamine [extracellular] ⇌ L-Glutamine [periplasm]
   Genes: phoE [b0241] or ompF [b0929] or ompN [b1377] or ompC [b2215]

124. D-galactose transport via diffusion (extracellular to periplasm)
   D-Galactose [extracellular] ⇌ D-Galactose [periplasm]
   Genes: phoE [b0241] or ompF [b0929] or ompN [b1377] or ompC [b2215]

125. D-glucosamine 6-phosphate transport via diffusion (extracellular to periplasm)
   D-Glucosamine 6-phosphate [extracellular] ⇌ D-Glucosamine 6-phosphate [periplasm]
   Genes: phoE [b0241] or ompF [b0929] or ompN [b1377] or ompC [b2215]

126. D-glucosamine transport via diffusion (extracellular to periplasm)
   D-Glucosamine [extracellular] ⇌ D-Glucosamine [periplasm]
   Genes: phoE [b0241] or ompF [b0929] or ompN [b1377] or ompC [b2215]

127. Gamma-butyrobetaine transport via diffusion (extracellular to periplasm)
   Gamma-butyrobetaine [extracellular] ⇌ Gamma-butyrobetaine [periplasm]
   Genes: phoE [b0241] or ompF [b0929] or ompN [b1377] or ompC [b2215]

128. L-glutamate transport via diffusion (extracellular to periplasm)
   L-Glutamate [extracellular] ⇌ L-Glutamate [periplasm]
   Genes: phoE [b0241] or ompF [b0929] or ompN [b1377] or ompC [b2215]

129. Glyceraldehyde transport via diffusion (extracellular to periplasm)
   D-Glyceraldehyde [extracellular] ⇌ D-Glyceraldehyde [periplasm]
   Genes: phoE [b0241] or ompF [b0929] or ompN [b1377] or ompC [b2215]

130. GDP transport via diffusion (extracellular to periplasm)
   GDP [extracellular] ⇌ GDP [periplasm]
   Genes: ompN [b1377] or ompC [b2215] or ompF [b0929] or phoE [b0241]

131. Iron (III) transport via diffusion (extracellular to periplasm)
   Iron (Fe3+) [extracellular] ⇌ Iron (Fe3+) [periplasm]
   Genes: phoE [b0241] or ompF [b0929] or ompN [b1377] or ompC [b2215]

132. Glycine betaine transport via diffusion (extracellular to periplasm)
   Glycine betaine [extracellular] ⇌ Glycine betaine [periplasm]
   Genes: phoE [b0241] or ompF [b0929] or ompN [b1377] or ompC [b2215]

133. Glycerol-2-phosphate transport via diffusion (extracellular to periplasm)
   Glycerol 2-phosphate [extracellular] ⇌ Glycerol 2-phosphate [periplasm]
   Genes: ompC [b2215] or phoE [b0241] or ompF [b0929] or ompN [b1377]

Subsystem: Transport, Outer Membrane Porin